4-ethylphenol degradation (anaerobic) in an organism or community that the file does not name
Subsystem of filtered-Reactions.tbl (DriesClose/Validation-PaRMMoSaHN), a genome-scale metabolic model of an organism or community that the file does not name. It holds 19 reactions and 2 genes.

reaction | equation | compartment | EC | gene rule | PMID
Succinyl-CoA:acetyl-CoA C-acyltransferase | CoA + 3-Oxoadipyl-CoA → Acetyl-CoA + Succinyl-CoA | cytosol | 2.3.1.9, 2.3.1.16 | EGBHEG_13825 or EGBHEG_24725 | -
acetyl-CoA:propanoyl-CoA 2-C-acetyltransferase | Acetyl-CoA + Propionyl-CoA ⇌ CoA + 2-Methylacetoacetyl-CoA | cytosol | 2.3.1.9, 2.3.1.16 | EGBHEG_13825 or EGBHEG_24725 | -
butanoyl-CoA:acetyl-CoA C-butanoyltransferase | Acetyl-CoA + Butyryl-CoA ⇌ CoA + 3-Oxohexanoyl-CoA | cytosol | 2.3.1.9, 2.3.1.16 | EGBHEG_13825 or EGBHEG_24725 | -
Octanoyl-CoA:acetyl-CoA C-acyltransferase | Acetyl-CoA + Octanoyl-CoA ⇌ CoA + 3-Oxodecanoyl-CoA | cytosol | 2.3.1.9, 2.3.1.16 | EGBHEG_13825 or EGBHEG_24725 | -
myristoyl-CoA:acetylCoA C-myristoyltransferase | Acetyl-CoA + Myristoyl-CoA ⇌ CoA + 3-Oxopalmitoyl-CoA | cytosol | 2.3.1.9, 2.3.1.16 | EGBHEG_13825 or EGBHEG_24725 | -
Decanoyl-CoA:acetyl-CoA C-acyltransferase | Acetyl-CoA + Decanoyl-CoA ⇌ CoA + 3-Oxododecanoyl-CoA | cytosol | 2.3.1.9, 2.3.1.16 | EGBHEG_13825 or EGBHEG_24725 | -
Hexanoyl-CoA:acetyl-CoA C-acyltransferase | Acetyl-CoA + Hexanoyl-CoA ⇌ CoA + 3-Oxooctanoyl-CoA | cytosol | 2.3.1.9, 2.3.1.16 | EGBHEG_13825 or EGBHEG_24725 | -
rxn03796 | CoA + Benzoyl acetyl-CoA ⇌ H+ + Acetyl-CoA + Benzoyl-CoA | cytosol | 2.3.1.9, 2.3.1.16 | EGBHEG_13825 or EGBHEG_24725 | -
Acyl-CoA:acetyl-CoA C-acyltransferase | Acetyl-CoA + Acyl-CoA ⇌ CoA + 3-Oxoacyl-CoA | cytosol | 2.3.1.9, 2.3.1.16 | EGBHEG_13825 or EGBHEG_24725 | -
Lauroyl-CoA:acetyl-CoA C-acyltransferase | Acetyl-CoA + Lauroyl-CoA ⇌ CoA + 3-Oxotetradecanoyl-CoA | cytosol | 2.3.1.9, 2.3.1.16 | EGBHEG_13825 or EGBHEG_24725 | -
rxn07681 | Acetyl-CoA + OPC6-CoA ⇌ CoA + 3-Oxo-OPC8-CoA | cytosol | 2.3.1.9, 2.3.1.16 | EGBHEG_13825 or EGBHEG_24725 | -
rxn07685 | Acetyl-CoA + OPC4-CoA ⇌ CoA + 3-Oxo-OPC6-CoA | cytosol | 2.3.1.9, 2.3.1.16 | EGBHEG_13825 or EGBHEG_24725 | -
rxn07689 | Acetyl-CoA + (+)-7-Isojasmonic acid CoA ⇌ CoA + 3-Oxo-OPC4-CoA | cytosol | 2.3.1.9, 2.3.1.16 | EGBHEG_13825 or EGBHEG_24725 | -
rxn07727 | Acetyl-CoA + (4Z,7Z,10Z,13Z,16Z,19Z)-Docosahexaenoyl-CoA ⇌ CoA + (6Z,9Z,12Z,15Z,18Z,21Z)-3-Oxotetracosahexa-6,9,12,15,18,21-enoyl-CoA | cytosol | 2.3.1.9, 2.3.1.16 | EGBHEG_13825 or EGBHEG_24725 | -
rxn07743 | Acetyl-CoA + (4Z,7Z,10Z,13Z,16Z)-Docosapentaenoyl-CoA ⇌ CoA + (6Z,9Z,12Z,15Z,18Z)-3-Oxotetracosapenta-6,9,12,15,18-enoyl-CoA | cytosol | 2.3.1.9, 2.3.1.16 | EGBHEG_13825 or EGBHEG_24725 | -
7-methyl-3-oxo-6-octenoyl-CoA:acetyl-CoA C-acyltransferase | CoA + 7-Methyl-3-oxo-6-octenoyl-CoA ⇌ Acetyl-CoA + 5-Methylhex-4-enoyl-CoA | cytosol | 2.3.1.9, 2.3.1.16 | EGBHEG_13825 or EGBHEG_24725 | -
3-methylcrotonyl-CoA:acetyl-CoA C-acyltransferase | CoA + 5-Methyl-3-oxo-4-hexenoyl-CoA ⇌ H+ + Acetyl-CoA + Dimethylacryloyl-CoA | cytosol | 2.3.1.9, 2.3.1.16 | EGBHEG_13825 or EGBHEG_24725 | -
acetyl-CoA C-acyltransferase, putative / 3-ketoacyl-CoA thiolase, putative | CoA + 3alpha,7alpha-Dihydroxy-5beta-24-oxocholestanoyl-CoA → Propionyl-CoA + Chenodeoxyglycocholoyl-CoA | cytosol | 2.3.1.9, 2.3.1.16 | EGBHEG_13825 or EGBHEG_24725 | -
3-ketoacyl-CoA thiolase | CoA + 3-Oxostearoyl-CoA → H+ + Acetyl-CoA + Palmitoyl-CoA | cytosol | 2.3.1.9, 2.3.1.16 | EGBHEG_13825 or EGBHEG_24725 | -